FOLATE-SYN-GS1 in Hyphomicrobium nitrativorans
Subsystem of Hyphomicrobium-nitrativorans (paromita98/RECONSTRUCTION-OF-GENOME-SCALE-METABOLIC-MODEL), a genome-scale metabolic model of Hyphomicrobium nitrativorans. It holds 21 reactions and 2 genes.

1. GTP 7,8-8,9-dihydrolase, EC 3.5.4.16
   H2O + GTP -> 2 H+ + Formate + 7,8-Dihydroneopterin 3'-triphosphate  (cytosol)
   Genes: NC_022997_1_1209602_1210153 or NC_022997_1_1281232_1280696

2. formamidopyrimidine nucleoside triphosphate amidohydrolase, EC 3.5.4.16
   H2O + Formamidopyrimidine nucleoside triphosphate <-> H+ + Formate + 2,5-Diaminopyrimidine nucleoside triphosphate  (cytosol)
   Genes: NC_022997_1_1209602_1210153 or NC_022997_1_1281232_1280696

3. 2,5-Diaminopyrimidine nucleoside triphosphate mutase, EC 3.5.4.16
   2,5-Diaminopyrimidine nucleoside triphosphate <-> 2,5-Diamino-6-(5'-triphosphoryl-3',4'-trihydroxy-2'-oxopentyl)- amino-4-oxopyrimidine  (cytosol)
   Genes: NC_022997_1_1209602_1210153 or NC_022997_1_1281232_1280696

4. 2-Amino-4-hydroxy-6-(erythro-1,2,3-trihydroxypropyl) dihydropteridine triphosphate hydrolase, EC 3.5.4.16
   2,5-Diamino-6-(5'-triphosphoryl-3',4'-trihydroxy-2'-oxopentyl)- amino-4-oxopyrimidine -> H2O + 7,8-Dihydroneopterin 3'-triphosphate  (cytosol)
   Genes: NC_022997_1_1209602_1210153 or NC_022997_1_1281232_1280696

5. 2-Amino-4-hydroxy-6-(erythro-1,2,3-trihydroxypropyl) dihydropteridine triphosphate phosphohydrolase (alkaline optimum), EC 3.1.3.2, 3.1.3.1
   3 H2O + 7,8-Dihydroneopterin 3'-triphosphate -> 2 H+ + 3 Phosphate + Dihydroneopterin  (cytosol)

6. 2-amino-4-hydroxy-6-(D-erythro-1,2,3-trihydroxypropyl)-7,8-dihydropteridine glycolaldehyde-lyase, EC 4.1.2.25
   Dihydroneopterin -> Glycolaldehyde + 6-hydroxymethyl dihydropterin  (cytosol)

7. 2-amino-4-hydroxy-6-hydroxymethyl-7,8-dihydropteridine:4-aminobenzoate 2-amino-4-hydroxydihydropteridine-6-methenyltransferase, EC 2.5.1.15
   ABEE + 6-hydroxymethyl dihydropterin -> H2O + Dihydropteroate  (cytosol)

8. 7,8-dihydropteroate:L-glutamate ligase (ADP-forming), EC 6.3.2.12
   ATP + L-Glutamate + Dihydropteroate -> H+ + ADP + Phosphate + Dihydrofolate  (cytosol)

9. 5,6,7,8-Tetrahydrofolate:NAD+ oxidoreductase, EC 1.5.1.3, 1.5.1.4
   NAD + Tetrahydrofolate <-> H+ + NADH + Dihydrofolate  (cytosol)

10. 5,6,7,8-Tetrahydrofolate:NADP+ oxidoreductase, EC 1.5.1.3, 1.5.1.4
   NADP + Tetrahydrofolate <-> H+ + NADPH + Dihydrofolate  (cytosol)

11. Dihydrofolate:NAD+ oxidoreductase, EC 1.5.1.3, 1.5.1.4
   NAD + Dihydrofolate <-> H+ + NADH + Folate  (cytosol)

12. Dihydrofolate:NADP+ oxidoreductase, EC 1.5.1.3, 1.5.1.4
   H+ + NADPH + Folate -> NADP + Dihydrofolate  (cytosol)

13. 5,6,7,8-tetrahydrofolate:NADP+ oxidoreductase, EC 1.5.1.3, 1.5.1.4
   2 H+ + 2 NADPH + Folate -> 2 NADP + Tetrahydrofolate  (cytosol)

14. 5,6,7,8-Tetrahydrofolate:NAD+ oxidoreductase, EC 1.5.1.3, 1.5.1.4
   2 H+ + 2 NADH + Folate -> 2 NAD + Tetrahydrofolate  (cytosol)

15. GTP 8,9-hydrolase, EC 3.5.4.16
   H2O + GTP -> H+ + Formamidopyrimidine nucleoside triphosphate  (cytosol)
   Genes: NC_022997_1_1209602_1210153 or NC_022997_1_1281232_1280696

16. Glycerone phosphate phosphohydrolase (alkaline optimum), EC 3.1.3.2
   H2O + Glycerone-phosphate -> Phosphate + Glycerone  (cytosol)

17. 10-Formyltetrahydrofolate:L-glutamate ligase (ADP-forming), EC 6.3.2.12
   ATP + L-Glutamate + 10-Formyltetrahydrofolate -> H+ + ADP + Phosphate + 10-Formyl-THF-L-glutamate  (cytosol)

18. thiamin monophosphate phosphohydrolase, EC 3.1.3.2
   H2O + Thiamine phosphate -> Phosphate + Thiamin  (cytosol)

19. 4-Nitrophenyl phosphate phosphohydrolase, EC 3.1.3.2
   H2O + 4-Nitrophenyl phosphate -> Phosphate + PNP  (cytosol)

20. 2-amino-4-hydroxy-6-hydroxymethyl-7,8-dihydropteridine-diphosphate:4-aminobenzoate 2-amino-4-hydroxydihydropteridine-6-methenyltransferase, EC 2.5.1.15
   ABEE + 2-Amino-4-hydroxy-6-hydroxymethyl-7-8-dihydropteridinediphosphate -> H+ + PPi + Dihydropteroate  (cytosol)

21. alkaline phosphatase, EC 3.1.3.2, 3.1.3.1
   H2O + ethylphosphate -> Phosphate + Ethanol  (cytosol)